Organism: Homo sapiens
Category: Metabolic

## Reactions and transport
1. NADH + Dihydroxyacetone phosphate + Hydrogen Ion => NAD + Glycerol 3-phosphate; catalysed by Glycerol-3-phosphate dehydrogenase [NAD(+)], cytoplasmic (GPD1)
2. Docosanoyl-CoA + Glycerol 3-phosphate => Coenzyme A + LPA(22:0/0:0); catalysed by Glycerol-3-phosphate acyltransferase 1, mitochondrial (GPAM)
3. Gondoyl-CoA + LPA(22:0/0:0) => Coenzyme A + PA(22:0/20:1(11Z)); catalysed by 1-acyl-sn-glycerol-3-phosphate acyltransferase alpha (AGPAT1)
4. Water + PA(22:0/20:1(11Z)) => DG(22:0/20:1(11Z)/0:0) + Phosphate; catalysed by Phosphatidate phosphatase LPIN1 (LPIN1)
5. DG(22:0/20:1(11Z)/0:0) + Clupanodonoyl-CoA => Coenzyme A + TG(22:0/20:1(11Z)/22:5(7Z,10Z,13Z,16Z,19Z)); catalysed by Diacylglycerol O-acyltransferase 1 (DGAT1)

## Linked pathways
Glycolysis via Dihydroxyacetone phosphate

## Proteins
Glycerol-3-phosphate acyltransferase 1, mitochondrial (GPAM, Q9HCL2); Glycerol-3-phosphate dehydrogenase [NAD(+)], cytoplasmic (GPD1, P21695); 1-acyl-sn-glycerol-3-phosphate acyltransferase alpha (AGPAT1, Q99943); Diacylglycerol O-acyltransferase 1 (DGAT1, O75907); Phosphatidate phosphatase LPIN1 (LPIN1, Q14693)

## Metabolites
Clupanodonoyl-CoA; Coenzyme A; DG(22:0/20:1(11Z)/0:0); Dihydroxyacetone phosphate; Docosanoyl-CoA; Glycerol 3-phosphate; Gondoyl-CoA; Hydrogen Ion; LPA(22:0/0:0); NAD; NADH; PA(22:0/20:1(11Z)); Phosphate; TG(22:0/20:1(11Z)/22:5(7Z,10Z,13Z,16Z,19Z)); Water

## Description
A triglyceride (TG, triacylglycerol, TAG, or triacylglyceride) is an ester derived from glycerol and three fatty acids. Triglycerides are the main constituents of body fat in humans and other animals, as well as vegetable fat. They are also present in the blood to enable the bidirectional transference of adipose fat and blood glucose from the liver, and are a major component of human skin oils. (Wikipedia) De novo biosynthesis of triglycerides is also known as the phosphatidic acid pathway, and it is mainly associated with the liver and adipose tissue. All membrane-localized enzymes are coloured dark green in the image. First, dihydroxyacetone phosphate (or glycerone phosphate) from glycolysis is used by the cytosolic enzyme glycerol-3-phosphate dehydrogenase [NAD(+)] to synthesize sn-glycerol 3-phosphate. Second, the mitochondrial outer membrane enzyme glycerol-3-phosphate acyltransferase esterifies an acyl-group to the sn-1 position of sn-glycerol 3-phosphate to form 1-acyl-sn-glycerol 3-phosphate (lysophosphatidic acid or LPA). The next three steps are localized to the endoplasmic reticulum membrane. The enzyme 1-acyl-sn-glycerol-3-phosphate acyltransferase converts LPA into phosphatidic acid (1,2-diacyl-sn-glycerol 3-phosphate) by esterifying an acyl-group to the sn-2 position of the glycerol backbone. Next, magnesium-dependent phosphatidate phosphatase catalyzes the conversion of phosphatidic acid into diacylglycerol. Last, the enzyme diacylglycerol O-acyltransferase synthesizes triacylglycerol from diacylglycerol and a fatty acyl-CoA.

## References
PMID 18238778, PMID 21873652, PMID 16214399, PMID 8944226, PMID 24549054, PMID 7772607, PMID 14702039, PMID 17974005

Pathway: De Novo Triacylglycerol Biosynthesis TG(22:0/20:1(11Z)/22:5(7Z,10Z,13Z,16Z,19Z)) (SMP0019740, PW020615)